Glycolysis / Gluconeogenesis in Lactobacillus gasseri
Subsystem of Lactobacillus gasseri strain 4M13 (Tjmoutinho/Lactobacillus), a genome-scale metabolic model of Lactobacillus gasseri. It holds 18 reactions and 26 genes.
The model file names no subsystems; reactions are grouped by the subsystem or pathway that their identifiers have in BiGG, VMH, KEGG or MetaCyc, so a group may be only a fragment of its pathway.

1. ATP:oxaloacetate carboxy-lyase (transphosphorylating;phosphoenolpyruvate-forming) (rxn00247_c), EC 4.1.1.49
   ATP + Oxaloacetate → ADP + CO2 + Phosphoenolpyruvate  (cytosol)
   Genes: 1596__SBML_DOT6SBML_DOT__peg_._766

2. ITP:oxaloacetate carboxy-lyase (adding ITP; phosphoenolpyruvate-forming) (rxn00519_c), EC 4.1.1.32
   Oxaloacetate + ITP ⇌ CO2 + Phosphoenolpyruvate + IDP  (cytosol)
   Genes: 1596__SBML_DOT6SBML_DOT__peg_._1535

3. ATP:pyruvate 2-O-phosphotransferase (rxn00148_c), EC 2.7.1.40
   ATP + Pyruvate ⇌ ADP + Phosphoenolpyruvate + H+  (cytosol)
   Genes: 1596__SBML_DOT6SBML_DOT__peg_._1728

4. 2-phospho-D-glycerate hydro-lyase (phosphoenolpyruvate-forming) (rxn00459_c), EC 4.2.1.11
   2-Phospho-D-glycerate ⇌ H2O + Phosphoenolpyruvate  (cytosol)
   Genes: 1596__SBML_DOT6SBML_DOT__peg_._1505 or 1596__SBML_DOT6SBML_DOT__peg_._159

5. Salicin 6-phosphate glucohydrolase (rxn03482_c), EC 3.2.1.86
   H2O + Salicin-6P → beta-D-Glucose 6-phosphate + Saligenin  (cytosol)
   Genes: (1596__SBML_DOT6SBML_DOT__peg_._1112 or 1596__SBML_DOT6SBML_DOT__peg_._1203 or 1596__SBML_DOT6SBML_DOT__peg_._568 or 1596__SBML_DOT6SBML_DOT__peg_._718 or 1596__SBML_DOT6SBML_DOT__peg_._724 or 1596__SBML_DOT6SBML_DOT__peg_._729) or (1596__SBML_DOT6SBML_DOT__peg_._1112 or 1596__SBML_DOT6SBML_DOT__peg_._1203 or 1596__SBML_DOT6SBML_DOT__peg_._568 or 1596__SBML_DOT6SBML_DOT__peg_._718 or 1596__SBML_DOT6SBML_DOT__peg_._724 or 1596__SBML_DOT6SBML_DOT__peg_._729)

6. beta-D-Glucose 6-phosphate ketol-isomerase (rxn02380_c), EC 5.3.1.9
   beta-D-Glucose 6-phosphate ⇌ D-fructose-6-phosphate  (cytosol)
   Genes: 1596__SBML_DOT6SBML_DOT__peg_._1556

7. alpha-D-Glucose 6-phosphate ketol-isomerase (rxn01977_c), EC 5.1.3.15, 5.3.1.9
   D-glucose-6-phosphate ⇌ beta-D-Glucose 6-phosphate  (cytosol)
   Genes: 1596__SBML_DOT6SBML_DOT__peg_._1556

8. D-Glyceraldehyde-3-phosphate:NAD+ oxidoreductase(phosphorylating) (rxn00781_c), EC 1.2.1.12, 1.2.1.59
   NAD + Phosphate + Glyceraldehyde3-phosphate ⇌ NADH + H+ + 1,3-Bisphospho-D-glycerate  (cytosol)
   Genes: 1596__SBML_DOT6SBML_DOT__peg_._1502

9. ATP:3-phospho-D-glycerate 1-phosphotransferase (rxn01100_c), EC 2.7.2.3
   ATP + 3-Phosphoglycerate ⇌ ADP + 1,3-Bisphospho-D-glycerate  (cytosol)
   Genes: 1596__SBML_DOT6SBML_DOT__peg_._1503

10. GTP:oxaloacetate carboxy-lyase (adding GTP;phosphoenolpyruvate-forming) (rxn00305_c), EC 4.1.1.32
   Oxaloacetate + GTP → CO2 + GDP + Phosphoenolpyruvate  (cytosol)
   Genes: 1596__SBML_DOT6SBML_DOT__peg_._1535

11. (S)-Lactate:NAD+ oxidoreductase (rxn00499_c), EC 1.1.1.27
   NAD + L-Lactate ⇌ NADH + Pyruvate + H+  (cytosol)
   Genes: (1596__SBML_DOT6SBML_DOT__peg_._1290 or 1596__SBML_DOT6SBML_DOT__peg_._143 or 1596__SBML_DOT6SBML_DOT__peg_._644 or 1596__SBML_DOT6SBML_DOT__peg_._988) or (1596__SBML_DOT6SBML_DOT__peg_._1290 or 1596__SBML_DOT6SBML_DOT__peg_._143 or 1596__SBML_DOT6SBML_DOT__peg_._644 or 1596__SBML_DOT6SBML_DOT__peg_._988)

12. pyruvate:thiamin diphosphate acetaldehydetransferase (decarboxylating) (rxn00011_c), EC 1.2.4.1, 2.2.1.6, 4.1.1.1
   Pyruvate + TPP + H+ → CO2 + 2-Hydroxyethyl-ThPP  (cytosol)
   Genes: 1596__SBML_DOT6SBML_DOT__peg_._1783

13. D-glyceraldehyde-3-phosphate aldose-ketose-isomerase (rxn00747_c), EC 5.3.1.1
   Glyceraldehyde3-phosphate ⇌ Glycerone-phosphate  (cytosol)
   Genes: 1596__SBML_DOT6SBML_DOT__peg_._1504

14. Arbutin 6-phosphate glucohydrolase (rxn03481_c), EC 3.2.1.86
   H2O + Arbutin-6P → Quinol + beta-D-Glucose 6-phosphate  (cytosol)
   Genes: (1596__SBML_DOT6SBML_DOT__peg_._1112 or 1596__SBML_DOT6SBML_DOT__peg_._1203 or 1596__SBML_DOT6SBML_DOT__peg_._568 or 1596__SBML_DOT6SBML_DOT__peg_._718 or 1596__SBML_DOT6SBML_DOT__peg_._724 or 1596__SBML_DOT6SBML_DOT__peg_._729) or (1596__SBML_DOT6SBML_DOT__peg_._1112 or 1596__SBML_DOT6SBML_DOT__peg_._1203 or 1596__SBML_DOT6SBML_DOT__peg_._568 or 1596__SBML_DOT6SBML_DOT__peg_._718 or 1596__SBML_DOT6SBML_DOT__peg_._724 or 1596__SBML_DOT6SBML_DOT__peg_._729)

15. 2-Phospho-D-glycerate 2,3-phosphomutase (rxn01106_c), EC 5.4.2.1, 5.4.2.11, 5.4.2.12
   2-Phospho-D-glycerate ⇌ 3-Phosphoglycerate  (cytosol)
   Genes: 1596__SBML_DOT6SBML_DOT__peg_._580 or 1596__SBML_DOT6SBML_DOT__peg_._750

16. Ethanol:NAD+ oxidoreductase (rxn00543_c), EC 1.1.1.1, 1.1.1.71
   NAD + Ethanol ⇌ NADH + H+ + Acetaldehyde  (cytosol)
   Genes: (1596__SBML_DOT6SBML_DOT__peg_._1271 or 1596__SBML_DOT6SBML_DOT__peg_._2080) or (1596__SBML_DOT6SBML_DOT__peg_._1271 or 1596__SBML_DOT6SBML_DOT__peg_._2080)

17. alpha-D-Glucose 1-phosphate 1,6-phosphomutase (rxn00704_c), EC 5.4.2.2, 5.4.2.5
   Glucose-1-phosphate ⇌ D-glucose-6-phosphate  (cytosol)
   Genes: 1596__SBML_DOT6SBML_DOT__peg_._696

18. D-glucose 1-epimerase (rxn01171_c), EC 5.1.3.3
   D-Glucose ⇌ beta-D-Glucose  (cytosol)
   Genes: 1596__SBML_DOT6SBML_DOT__peg_._1491

Genes: 1596__SBML_DOT6SBML_DOT__peg_._766, 1596__SBML_DOT6SBML_DOT__peg_._1535, 1596__SBML_DOT6SBML_DOT__peg_._1728, 1596__SBML_DOT6SBML_DOT__peg_._1112, 1596__SBML_DOT6SBML_DOT__peg_._1203, 1596__SBML_DOT6SBML_DOT__peg_._568, 1596__SBML_DOT6SBML_DOT__peg_._718, 1596__SBML_DOT6SBML_DOT__peg_._724, 1596__SBML_DOT6SBML_DOT__peg_._729, 1596__SBML_DOT6SBML_DOT__peg_._1502, 1596__SBML_DOT6SBML_DOT__peg_._1556, 1596__SBML_DOT6SBML_DOT__peg_._1290, 1596__SBML_DOT6SBML_DOT__peg_._143, 1596__SBML_DOT6SBML_DOT__peg_._644, 1596__SBML_DOT6SBML_DOT__peg_._988, 1596__SBML_DOT6SBML_DOT__peg_._1504, 1596__SBML_DOT6SBML_DOT__peg_._1503, 1596__SBML_DOT6SBML_DOT__peg_._580, 1596__SBML_DOT6SBML_DOT__peg_._750, 1596__SBML_DOT6SBML_DOT__peg_._1271, 1596__SBML_DOT6SBML_DOT__peg_._2080, 1596__SBML_DOT6SBML_DOT__peg_._1783, 1596__SBML_DOT6SBML_DOT__peg_._1505, 1596__SBML_DOT6SBML_DOT__peg_._159, 1596__SBML_DOT6SBML_DOT__peg_._696, 1596__SBML_DOT6SBML_DOT__peg_._1491